# Oxidative phosphorylation - Bifidobacterium longum subsp. infantis 157F
KEGG pathway blf00190
Organism: Bifidobacterium longum subsp. infantis 157F (Prokaryotes > Bacteria > Actinomycetota > Bifidobacterium)
Projected from a reference pathway through KEGG orthologs, so not all of it need apply to this organism.
Class: Metabolism > Energy metabolism

Reactions:
  Succinate + Quinone => Fumarate + Hydroquinone. Quinone + Succinate <=> Hydroquinone + Fumarate (R02164, EC 1.3.5.1). Catalysed by succinate dehydrogenase flavoprotein subunit: BLIF_0710; succinate dehydrogenase iron-sulfur subunit: BLIF_0709.

Other genes on the map:
  BLIF_0236: ATP synthase alpha subunit [K02111; EC 7.1.2.2, 7.2.2.1]
  BLIF_0238: ATP synthase beta subunit [K02112; EC 7.1.2.2, 7.2.2.1]
  BLIF_0237: ATP synthase gamma subunit [K02115]
  BLIF_0235: ATP synthase delta subunit [K02113]
  BLIF_0239: ATP synthase epsilon subunit [K02114]
  BLIF_0232: ATP synthase subunit [K02108]
  BLIF_0234: ATP synthase subunit [K02109]
  BLIF_0233: ATP synthase subunit [K02110]

Modules complete in this genome:
  F-type ATPase, prokaryotes and chloroplasts (M00157)
